Porphyrin and chlorophyll metabolism in Bdellovibrio exovorus JSS
Subsystem of Path2Models BMID000000142753, a genome-scale metabolic model of Bdellovibrio exovorus JSS. It holds 14 reactions and 12 genes.
The model assigns no subsystems; reactions are grouped by the KEGG pathway of their KEGG reaction, so a group may be only a fragment of its pathway. Arrows are two-way because the pipeline did not curate directions.

reaction | equation | compartment | EC | gene rule | PMID
MNXR55622_i: protoheme IX farnesyltransferase | H2O + heme b + Farnesyl diphosphate <=> diphosphate(3-) + ferroheme o | intracellular | 2.5.1.- | A11Q_452 | -
MNXR2936_i: R07412 | ferroheme o <=> heme a | intracellular | - | A11Q_1412 | -
MNXR48752_i: L-glutamate:tRNA(Glu) ligase (AMP-forming) | ATP + L-glutamate + tRNA(Glu) <=> diphosphate(3-) + AMP + L-glutamyl-tRNA(Glu) | intracellular | 6.1.1.17, 6.1.1.24 | A11Q_1030 | -
MNXR48203_i: L-glutamate-semialdehyde: NADP+ oxidoreductase(L-glutamyl-tRNA(Glu)-forming) | H(+) + NADPH + L-glutamyl-tRNA(Glu) <=> (S)-4-amino-5-oxopentanoic acid zwitterion + NADP(+) + tRNA(Glu) | intracellular | 1.2.1.70 | A11Q_1677 | -
MNXR2422_i: (S)-4-Amino-5-oxopentanoate 4,5-aminomutase | 5-aminolevulinate <=> (S)-4-amino-5-oxopentanoic acid zwitterion | intracellular | 5.4.3.8 | A11Q_1675 | -
MNXR55401_i: protoheme ferro-lyase (protoporphyrin-forming) | 2 H(+) + heme b <=> Fe(2+) + Protoporphyrin | intracellular | 4.99.1.1 | A11Q_1669 | -
MNXR56673_i: protoporphyrinogen-IX:oxygen oxidoreductase | 3 hydrogen peroxide + Protoporphyrin <=> protoporphyrinogen(2-) + 3 dioxygen | intracellular | 1.3.3.4 | A11Q_1670 | -
MNXR1272_i: Coproporphyrinogen:oxygen oxidoreductase(decarboxylating) | 2 H(+) + dioxygen + coproporphyrinogen III(4-) <=> 2 CO(2) + 2 H2O + protoporphyrinogen(2-) | intracellular | 1.3.3.3 | A11Q_1671 or A11Q_2573 | -
MNXR1273_i: coproporphyrinogen-III:S-adenosyl-L-methionine oxidoreductase(decarboxylating) | 2 CO(2) + 2 5'-deoxyadenosine + protoporphyrinogen(2-) + 2 L-methionine zwitterion <=> 2 S-adenosyl-L-methionine + coproporphyrinogen III(4-) | intracellular | 1.3.99.22 | A11Q_1671 or A11Q_2573 | -
MNXR5288_i: Uroporphyrinogen-III carboxy-lyase | 4 H(+) + uroporphyrinogen III(8-) <=> 4 CO(2) + coproporphyrinogen III(4-) | intracellular | 4.1.1.37 | A11Q_1672 | -
MNXR5289_i: Uroporphyrinogen I carboxy-lyase | 4 H(+) + uroporphyrinogen I <=> 4 CO(2) + coproporphyrinogen I | intracellular | 4.1.1.37 | A11Q_1672 | -
MNXR61165_i: protoporphyrinogen IX:menaquinone oxidoreductase | Protoporphyrin + 3 Menaquinol <=> protoporphyrinogen(2-) + 3 Menaquinone | intracellular | 1.3.5.3 | A11Q_1670 | -
MNXR2980_i: porphobilinogen:(4-[2-carboxyethyl]-3-[carboxymethyl]pyrrol-2-yl)methyltransferase (hydrolysing) | H2O + 4 porphobilinogen(1-) <=> 4 NH4(+) + preuroporphyrinogen(8-) | intracellular | 2.5.1.61, 4.2.1.24, 4.3.1.8 | A11Q_1676 | -
MNXR4380_i: 5-aminolevulinate hydro-lyase (adding 5-aminolevulinate and cyclizing; porphobilinogen-forming) | H(+) + 2 H2O + porphobilinogen(1-) <=> 2 5-aminolevulinate | intracellular | 4.2.1.24 | A11Q_1678 | -